Pathway: Biosynthesis of amino acids - Xylella fastidiosa MUL0034
KEGG pathway xfl01230
Organism: Xylella fastidiosa MUL0034 (Prokaryotes > Bacteria > other Gammaproteobacteria > Xylella)
Genes are placed on KEGG's reference pathway by orthology. The organism may not use every step.
Only part of this genome's gene assignments is listed here.
Class: Pathway map

## Valine/isoleucine biosynthesis, pyruvate => valine / 2-oxobutanoate => isoleucine (module M00019, complete in this genome)
1. Pyruvate => (S)-2-Acetolactate. (S)-2-Acetolactate + CO2 <=> 2 Pyruvate (R00226, EC 2.2.1.6). Catalysed by acetolactate synthase I/II/III large subunit: P303_09135; acetolactate synthase II small subunit: P303_09140.
2. (S)-2-Acetolactate <=> 3-Hydroxy-3-methyl-2-oxobutanoic acid (R05071, EC 1.1.1.86). Catalysed by ketol-acid reductoisomerase: P303_09130.
3. 3-Hydroxy-3-methyl-2-oxobutanoic acid => (R)-2,3-Dihydroxy-3-methylbutanoate. (R)-2,3-Dihydroxy-3-methylbutanoate + NADP+ <=> 3-Hydroxy-3-methyl-2-oxobutanoic acid + NADPH + H+ (R04440, EC 1.1.1.86). Catalysed by ketol-acid reductoisomerase: P303_09130.
Alternative to steps 2-3: (S)-2-Acetolactate => (R)-2,3-Dihydroxy-3-methylbutanoate. (R)-2,3-Dihydroxy-3-methylbutanoate + NADP+ <=> (S)-2-Acetolactate + NADPH + H+ (R04439, EC 1.1.1.86). Catalysed by ketol-acid reductoisomerase: P303_09130.
4. (R)-2,3-Dihydroxy-3-methylbutanoate => 3-Methyl-2-oxobutanoic acid. (R)-2,3-Dihydroxy-3-methylbutanoate <=> 3-Methyl-2-oxobutanoic acid + H2O (R04441, EC 4.2.1.9). Catalysed by dihydroxy-acid dehydratase: P303_11565.
5. 3-Methyl-2-oxobutanoic acid <=> L-Valine. L-Valine + 2-Oxoglutarate <=> 3-Methyl-2-oxobutanoic acid + L-Glutamate (R01214, EC 2.6.1.42). Catalysed by branched-chain amino acid aminotransferase: P303_04195.
6. New starting compound: 2-Oxobutanoate => (S)-2-Aceto-2-hydroxybutanoate. Pyruvate + 2-Oxobutanoate <=> (S)-2-Aceto-2-hydroxybutanoate + CO2 (R08648, EC 2.2.1.6). Catalysed by acetolactate synthase I/II/III large subunit: P303_09135; acetolactate synthase II small subunit: P303_09140.
7. (S)-2-Aceto-2-hydroxybutanoate <=> (R)-3-Hydroxy-3-methyl-2-oxopentanoate (R05069, EC 1.1.1.86). Catalysed by ketol-acid reductoisomerase: P303_09130.
8. (R)-3-Hydroxy-3-methyl-2-oxopentanoate => (R)-2,3-Dihydroxy-3-methylpentanoate. (R)-2,3-Dihydroxy-3-methylpentanoate + NADP+ <=> (R)-3-Hydroxy-3-methyl-2-oxopentanoate + NADPH + H+ (R05068, EC 1.1.1.86). Catalysed by ketol-acid reductoisomerase: P303_09130.
9. (R)-2,3-Dihydroxy-3-methylpentanoate => (S)-3-Methyl-2-oxopentanoic acid. (R)-2,3-Dihydroxy-3-methylpentanoate <=> (S)-3-Methyl-2-oxopentanoic acid + H2O (R05070, EC 4.2.1.9). Catalysed by dihydroxy-acid dehydratase: P303_11565.
10. (S)-3-Methyl-2-oxopentanoic acid <=> L-Isoleucine. L-Isoleucine + 2-Oxoglutarate <=> (S)-3-Methyl-2-oxopentanoic acid + L-Glutamate (R02199, EC 2.6.1.42). Catalysed by branched-chain amino acid aminotransferase: P303_04195.

## Lysine biosynthesis, succinyl-DAP pathway, aspartate => lysine (module M00016, complete in this genome)
1. L-Aspartate => 4-Phospho-L-aspartate. ATP + L-Aspartate <=> ADP + 4-Phospho-L-aspartate (R00480, EC 2.7.2.4). Catalysed by bifunctional aspartokinase / homoserine dehydrogenase 1: P303_06040; bifunctional diaminopimelate decarboxylase / aspartate kinase: P303_01510.
2. 4-Phospho-L-aspartate => L-Aspartate 4-semialdehyde. L-Aspartate 4-semialdehyde + Orthophosphate + NADP+ <=> 4-Phospho-L-aspartate + NADPH + H+ (R02291, EC 1.2.1.11). Catalysed by aspartate-semialdehyde dehydrogenase: P303_02630.
3. L-Aspartate 4-semialdehyde => (2S,4S)-4-Hydroxy-2,3,4,5-tetrahydrodipicolinate. L-Aspartate 4-semialdehyde + Pyruvate <=> (2S,4S)-4-Hydroxy-2,3,4,5-tetrahydrodipicolinate + H2O (R10147, EC 4.3.3.7). Catalysed by 4-hydroxy-tetrahydrodipicolinate synthase: P303_10005.
4. (2S,4S)-4-Hydroxy-2,3,4,5-tetrahydrodipicolinate => 2,3,4,5-Tetrahydrodipicolinate. 2,3,4,5-Tetrahydrodipicolinate + NAD+ + H2O <=> (2S,4S)-4-Hydroxy-2,3,4,5-tetrahydrodipicolinate + NADH + H+ (R04198, EC 1.17.1.8). Catalysed by 4-hydroxy-tetrahydrodipicolinate reductase: P303_01455. Alternatively: 2,3,4,5-Tetrahydrodipicolinate + NADP+ + H2O <=> (2S,4S)-4-Hydroxy-2,3,4,5-tetrahydrodipicolinate + NADPH + H+ (R04199, EC 1.17.1.8). Catalysed by 4-hydroxy-tetrahydrodipicolinate reductase: P303_01455.
5. 2,3,4,5-Tetrahydrodipicolinate => N-Succinyl-2-L-amino-6-oxoheptanedioate. Succinyl-CoA + 2,3,4,5-Tetrahydrodipicolinate + H2O <=> CoA + N-Succinyl-2-L-amino-6-oxoheptanedioate (R04365, EC 2.3.1.117). Catalysed by 2,3,4,5-tetrahydropyridine-2,6-dicarboxylate N-succinyltransferase: P303_11495.
6. N-Succinyl-2-L-amino-6-oxoheptanedioate => N-Succinyl-LL-2,6-diaminoheptanedioate. N-Succinyl-LL-2,6-diaminoheptanedioate + 2-Oxoglutarate <=> N-Succinyl-2-L-amino-6-oxoheptanedioate + L-Glutamate (R04475, EC 2.6.1.17). Catalysed by acetylornithine/N-succinyldiaminopimelate aminotransferase: P303_03175.
7. N-Succinyl-LL-2,6-diaminoheptanedioate => LL-2,6-Diaminoheptanedioate. N-Succinyl-LL-2,6-diaminoheptanedioate + H2O <=> Succinate + LL-2,6-Diaminoheptanedioate (R02734, EC 3.5.1.18). Catalysed by succinyl-diaminopimelate desuccinylase: P303_11485.
8. LL-2,6-Diaminoheptanedioate <=> meso-2,6-Diaminoheptanedioate (R02735, EC 5.1.1.7). Catalysed by diaminopimelate epimerase: P303_03420.
9. meso-2,6-Diaminoheptanedioate => L-Lysine. meso-2,6-Diaminoheptanedioate <=> L-Lysine + CO2 (R00451, EC 4.1.1.20). Catalysed by bifunctional diaminopimelate decarboxylase / aspartate kinase: P303_01510.

## Histidine biosynthesis, PRPP => histidine (module M00026, complete in this genome)
1. 5-Phospho-alpha-D-ribose 1-diphosphate => 1-(5-Phospho-D-ribosyl)-ATP. 1-(5-Phospho-D-ribosyl)-ATP + Diphosphate <=> ATP + 5-Phospho-alpha-D-ribose 1-diphosphate (R01071, EC 2.4.2.17). Catalysed by ATP phosphoribosyltransferase: P303_06015.
2. 1-(5-Phospho-D-ribosyl)-ATP => Phosphoribosyl-AMP. 1-(5-Phospho-D-ribosyl)-ATP + H2O <=> Phosphoribosyl-AMP + Diphosphate (R04035, EC 3.6.1.31). Catalysed by phosphoribosyl-AMP cyclohydrolase / phosphoribosyl-ATP pyrophosphohydrolase: P303_05980.
3. Phosphoribosyl-AMP => 5-(5-Phospho-D-ribosylaminoformimino)-1-(5-phosphoribosyl)-imidazole-4-carboxamide. Phosphoribosyl-AMP + H2O <=> 5-(5-Phospho-D-ribosylaminoformimino)-1-(5-phosphoribosyl)-imidazole-4-carboxamide (R04037, EC 3.5.4.19). Catalysed by phosphoribosyl-AMP cyclohydrolase / phosphoribosyl-ATP pyrophosphohydrolase: P303_05980.
4. 5-(5-Phospho-D-ribosylaminoformimino)-1-(5-phosphoribosyl)-imidazole-4-carboxamide <=> N-(5'-Phospho-D-1'-ribulosylformimino)-5-amino-1-(5''-phospho-D-ribosyl)-4-imidazolecarboxamide (R04640, EC 5.3.1.16). Catalysed by phosphoribosylformimino-5-aminoimidazole carboxamide ribotide isomerase: P303_05990.
5. N-(5'-Phospho-D-1'-ribulosylformimino)-5-amino-1-(5''-phospho-D-ribosyl)-4-imidazolecarboxamide => D-erythro-1-(Imidazol-4-yl)glycerol 3-phosphate. N-(5'-Phospho-D-1'-ribulosylformimino)-5-amino-1-(5''-phospho-D-ribosyl)-4-imidazolecarboxamide + L-Glutamine <=> D-erythro-1-(Imidazol-4-yl)glycerol 3-phosphate + 1-(5'-Phosphoribosyl)-5-amino-4-imidazolecarboxamide + L-Glutamate (R04558, EC 4.3.2.10). Catalysed by imidazole glycerol-phosphate synthase subunit HisF: P303_05985; imidazole glycerol-phosphate synthase subunit HisH: P303_05995.
6. D-erythro-1-(Imidazol-4-yl)glycerol 3-phosphate => 3-(Imidazol-4-yl)-2-oxopropyl phosphate. D-erythro-1-(Imidazol-4-yl)glycerol 3-phosphate <=> 3-(Imidazol-4-yl)-2-oxopropyl phosphate + H2O (R03457, EC 4.2.1.19). Catalysed by imidazoleglycerol-phosphate dehydratase / histidinol-phosphatase: P303_06000.
7. 3-(Imidazol-4-yl)-2-oxopropyl phosphate => L-Histidinol phosphate. L-Histidinol phosphate + 2-Oxoglutarate <=> 3-(Imidazol-4-yl)-2-oxopropyl phosphate + L-Glutamate (R03243, EC 2.6.1.9). Catalysed by histidinol-phosphate aminotransferase: P303_06005.
8. L-Histidinol phosphate => L-Histidinol. L-Histidinol phosphate + H2O <=> L-Histidinol + Orthophosphate (R03013, EC 3.1.3.15). Catalysed by imidazoleglycerol-phosphate dehydratase / histidinol-phosphatase: P303_06000.
9. L-Histidinol => L-Histidinal. L-Histidinol + NAD+ <=> L-Histidinal + NADH + H+ (R03012, EC 1.1.1.23). Catalysed by histidinol dehydrogenase: hisD (P303_06010).
10. L-Histidinal => L-Histidine. L-Histidinal + H2O + NAD+ <=> L-Histidine + NADH + H+ (R01163, EC 1.1.1.23). Catalysed by histidinol dehydrogenase: hisD.

## Arginine biosynthesis, glutamate => acetylcitrulline => arginine (module M00845, complete in this genome)
1. L-Glutamate => N-Acetyl-L-glutamate. Acetyl-CoA + L-Glutamate <=> CoA + N-Acetyl-L-glutamate (R00259, EC 2.3.1.1). Catalysed by bifunctional N-acetylglutamate synthase/kinase: P303_00900.
2. N-Acetyl-L-glutamate => N-Acetyl-L-glutamate 5-phosphate. ATP + N-Acetyl-L-glutamate <=> ADP + N-Acetyl-L-glutamate 5-phosphate (R02649, EC 2.7.2.8). Catalysed by bifunctional N-acetylglutamate synthase/kinase: P303_00900.
3. N-Acetyl-L-glutamate 5-phosphate => N-Acetyl-L-glutamate 5-semialdehyde. N-Acetyl-L-glutamate 5-semialdehyde + Orthophosphate + NADP+ <=> N-Acetyl-L-glutamate 5-phosphate + NADPH + H+ (R03443, EC 1.2.1.38). Catalysed by N-acetyl-gamma-glutamyl-phosphate reductase: P303_00905.
4. N-Acetyl-L-glutamate 5-semialdehyde => N-Acetylornithine. N-Acetylornithine + 2-Oxoglutarate <=> N-Acetyl-L-glutamate 5-semialdehyde + L-Glutamate (R02283, EC 2.6.1.11). Catalysed by acetylornithine/N-succinyldiaminopimelate aminotransferase: P303_03175.
5. N-Acetylornithine + Carbamoyl phosphate => N-Acetyl-L-citrulline. Carbamoyl phosphate + N-Acetylornithine <=> Orthophosphate + N-Acetyl-L-citrulline (R07245, EC 2.1.3.9). Catalysed by N-acetylornithine carbamoyltransferase: P303_00885.
6. N-Acetyl-L-citrulline => L-Citrulline. N-Acetyl-L-citrulline + H2O <=> Acetate + L-Citrulline (R09107, EC 3.5.1.16). Catalysed by acetylornithine deacetylase: P303_00895.
7. L-Citrulline + L-Aspartate => N-(L-Arginino)succinate. ATP + L-Citrulline + L-Aspartate <=> AMP + Diphosphate + N-(L-Arginino)succinate (R01954, EC 6.3.4.5). Catalysed by argininosuccinate synthase: P303_00890.
8. N-(L-Arginino)succinate => L-Arginine + Fumarate. N-(L-Arginino)succinate <=> Fumarate + L-Arginine (R01086, EC 4.3.2.1). Catalysed by argininosuccinate lyase: P303_00910.

## Shikimate pathway, phosphoenolpyruvate + erythrose-4P => chorismate (module M00022, complete in this genome)
1. Phosphoenolpyruvate + D-Erythrose 4-phosphate => 2-Dehydro-3-deoxy-D-arabino-heptonate 7-phosphate. Phosphoenolpyruvate + D-Erythrose 4-phosphate + H2O <=> 2-Dehydro-3-deoxy-D-arabino-heptonate 7-phosphate + Orthophosphate (R01826, EC 2.5.1.54). Catalysed by 3-deoxy-7-phosphoheptulonate synthase: P303_11860.
2. 2-Dehydro-3-deoxy-D-arabino-heptonate 7-phosphate => 3-Dehydroquinate. 2-Dehydro-3-deoxy-D-arabino-heptonate 7-phosphate <=> 3-Dehydroquinate + Orthophosphate (R03083, EC 4.2.3.4). Catalysed by 3-dehydroquinate synthase: P303_02480.
3. 3-Dehydroquinate => 3-Dehydroshikimate. 3-Dehydroquinate <=> 3-Dehydroshikimate + H2O (R03084, EC 4.2.1.10). Catalysed by 3-dehydroquinate dehydratase II: P303_11770.
4. 3-Dehydroshikimate => Shikimate. Shikimate + NADP+ <=> 3-Dehydroshikimate + NADPH + H+ (R02413, EC 1.1.1.25). Catalysed by shikimate dehydrogenase: P303_07410.
5. Shikimate => Shikimate 3-phosphate. ATP + Shikimate <=> ADP + Shikimate 3-phosphate (R02412, EC 2.7.1.71). Catalysed by shikimate kinase: P303_02485.
6. Shikimate 3-phosphate => 5-O-(1-Carboxyvinyl)-3-phosphoshikimate. Phosphoenolpyruvate + Shikimate 3-phosphate <=> Orthophosphate + 5-O-(1-Carboxyvinyl)-3-phosphoshikimate (R03460, EC 2.5.1.19). Catalysed by 3-phosphoshikimate 1-carboxyvinyltransferase: P303_06495.
7. 5-O-(1-Carboxyvinyl)-3-phosphoshikimate => Chorismate. 5-O-(1-Carboxyvinyl)-3-phosphoshikimate <=> Chorismate + Orthophosphate (R01714, EC 4.2.3.5). Catalysed by chorismate synthase: P303_02620.

## Tryptophan biosynthesis, chorismate => tryptophan (module M00023, complete in this genome)
1. Chorismate => Anthranilate. Chorismate + Ammonia <=> Anthranilate + Pyruvate + H2O (R00985, EC 4.1.3.27). Catalysed by anthranilate synthase component I: P303_04610, P303_11045; anthranilate synthase component II: P303_04605, P303_11040. Alternatively: Chorismate + L-Glutamine <=> Anthranilate + Pyruvate + L-Glutamate (R00986, EC 4.1.3.27). Catalysed by anthranilate synthase component I: P303_04610, P303_11045; anthranilate synthase component II: P303_04605, P303_11040.
2. Anthranilate => N-(5-Phospho-D-ribosyl)anthranilate. N-(5-Phospho-D-ribosyl)anthranilate + Diphosphate <=> Anthranilate + 5-Phospho-alpha-D-ribose 1-diphosphate (R01073, EC 2.4.2.18). Catalysed by anthranilate phosphoribosyltransferase: trpD (P303_11035).
3. N-(5-Phospho-D-ribosyl)anthranilate <=> 1-(2-Carboxyphenylamino)-1-deoxy-D-ribulose 5-phosphate (R03509, EC 5.3.1.24). Catalysed by phosphoribosylanthranilate isomerase: P303_02645.
4. 1-(2-Carboxyphenylamino)-1-deoxy-D-ribulose 5-phosphate => Indoleglycerol phosphate. 1-(2-Carboxyphenylamino)-1-deoxy-D-ribulose 5-phosphate <=> Indoleglycerol phosphate + CO2 + H2O (R03508, EC 4.1.1.48). Catalysed by indole-3-glycerol phosphate synthase: trpC (P303_11030).
5. Indoleglycerol phosphate => L-Tryptophan. L-Serine + Indoleglycerol phosphate <=> L-Tryptophan + D-Glyceraldehyde 3-phosphate + H2O (R02722, EC 4.2.1.20). Catalysed by tryptophan synthase alpha chain: trpA (P303_02660); tryptophan synthase beta chain: P303_02655.

## Threonine biosynthesis, aspartate => homoserine => threonine (module M00018, complete in this genome)
1. L-Aspartate => 4-Phospho-L-aspartate. Reaction R00480 (P303_06040, P303_01510), as in step 1 of module M00016.
2. 4-Phospho-L-aspartate => L-Aspartate 4-semialdehyde. Reaction R02291 (P303_02630), as in step 2 of module M00016.
3. L-Aspartate 4-semialdehyde => L-Homoserine. L-Homoserine + NAD+ <=> L-Aspartate 4-semialdehyde + NADH + H+ (R01773, EC 1.1.1.3). Catalysed by bifunctional aspartokinase / homoserine dehydrogenase 1: P303_06040. Alternatively: L-Homoserine + NADP+ <=> L-Aspartate 4-semialdehyde + NADPH + H+ (R01775, EC 1.1.1.3). Catalysed by bifunctional aspartokinase / homoserine dehydrogenase 1: P303_06040.
4. L-Homoserine => O-Phospho-L-homoserine. ATP + L-Homoserine <=> ADP + O-Phospho-L-homoserine (R01771, EC 2.7.1.39). Catalysed by homoserine kinase: P303_06035.
5. O-Phospho-L-homoserine => L-Threonine. O-Phospho-L-homoserine + H2O <=> L-Threonine + Orthophosphate (R01466, EC 4.2.3.1). Catalysed by threonine synthase: P303_06030.

## Citrate cycle, first carbon oxidation, oxaloacetate => 2-oxoglutarate (module M00010, complete in this genome)
1. Oxaloacetate + Acetyl-CoA => Citrate. Citrate + CoA <=> Acetyl-CoA + H2O + Oxaloacetate (R00351, EC 2.3.3.1). Catalysed by citrate synthase: gltA (P303_03695).
2. Citrate => Isocitrate. Citrate <=> cis-Aconitate + H2O (R01325, EC 4.2.1.3). Catalysed by aconitate hydratase: P303_10645; aconitate hydratase 2 / 2-methylisocitrate dehydratase: P303_10630. Then: Isocitrate <=> cis-Aconitate + H2O (R01900, EC 4.2.1.3). Catalysed by aconitate hydratase: P303_10645; aconitate hydratase 2 / 2-methylisocitrate dehydratase: P303_10630. Alternatively: Citrate <=> Isocitrate (R01324, EC 4.2.1.3). Catalysed by aconitate hydratase: P303_10645; aconitate hydratase 2 / 2-methylisocitrate dehydratase: P303_10630.
3. Isocitrate => 2-Oxoglutarate. Isocitrate + NADP+ <=> Oxalosuccinate + NADPH + H+ (R01899, EC 1.1.1.42). Catalysed by isocitrate dehydrogenase: P303_12230. Then: Oxalosuccinate <=> 2-Oxoglutarate + CO2 (R00268, EC 1.1.1.42). Catalysed by isocitrate dehydrogenase: P303_12230. Alternatively: Isocitrate + NADP+ <=> 2-Oxoglutarate + CO2 + NADPH + H+ (R00267, EC 1.1.1.42). Catalysed by isocitrate dehydrogenase: P303_12230. Alternatively: Isocitrate + NAD+ <=> 2-Oxoglutarate + CO2 + NADH + H+ (R00709, EC 1.1.1.41). Catalysed by isocitrate dehydrogenase (NAD+): P303_12670.

## Phenylalanine biosynthesis, chorismate => phenylpyruvate => phenylalanine (module M00024, complete in this genome)
1. Chorismate <=> Prephenate (R01715, EC 5.4.99.5). Catalysed by chorismate mutase: P303_01615; chorismate mutase / prephenate dehydratase: P303_06500.
2. Prephenate => Phenylpyruvate. Prephenate <=> Phenylpyruvate + H2O + CO2 (R01373, EC 4.2.1.51). Catalysed by chorismate mutase / prephenate dehydratase: P303_06500.
3. Phenylpyruvate => L-Phenylalanine. L-Phenylalanine + 2-Oxoglutarate <=> Phenylpyruvate + L-Glutamate (R00694, EC 2.6.1.57, 2.6.1.9). Catalysed by histidinol-phosphate aminotransferase: P303_06005; aromatic-amino-acid transaminase: P303_11815.

## Tyrosine biosynthesis, chorismate => HPP => tyrosine (module M00025, complete in this genome)
1. Chorismate => Prephenate. Reaction R01715 (P303_01615, P303_06500), as in step 1 of module M00024.
2. Prephenate => 3-(4-Hydroxyphenyl)pyruvate. Prephenate + NAD+ <=> 3-(4-Hydroxyphenyl)pyruvate + CO2 + NADH + H+ (R01728, EC 1.3.1.12). Catalysed by prephenate dehydrogenase: P303_06555.
3. 3-(4-Hydroxyphenyl)pyruvate => L-Tyrosine. L-Tyrosine + 2-Oxoglutarate <=> 3-(4-Hydroxyphenyl)pyruvate + L-Glutamate (R00734, EC 2.6.1.57, 2.6.1.9). Catalysed by histidinol-phosphate aminotransferase: P303_06005; aromatic-amino-acid transaminase: P303_11815.

## Methionine biosynthesis, aspartate => homoserine => methionine (module M00017, partly present)
1. L-Aspartate => 4-Phospho-L-aspartate. Reaction R00480 (P303_06040, P303_01510), as in step 1 of module M00016.
2. 4-Phospho-L-aspartate => L-Aspartate 4-semialdehyde. Reaction R02291 (P303_02630), as in step 2 of module M00016.
3. L-Aspartate 4-semialdehyde => L-Homoserine. Reaction R01773 (P303_06040), as in step 3 of module M00018. Alternatively: Reaction R01775 (P303_06040), as in step 3 of module M00018.
4. L-Homoserine => O-Succinyl-L-homoserine. Succinyl-CoA + L-Homoserine <=> CoA + O-Succinyl-L-homoserine (R01777, EC 2.3.1.46). Catalysed by homoserine O-acetyltransferase/O-succinyltransferase: P303_00790, P303_07165.
5. O-Succinyl-L-homoserine => L-Cystathionine. O-Succinyl-L-homoserine + L-Cysteine <=> L-Cystathionine + Succinate (R03260, EC 2.5.1.48). Catalysed by cystathionine gamma-synthase: P303_00795.
6. From the product of step 3: L-Homoserine => O-Phospho-L-homoserine. Reaction R01771 (P303_06035), as in step 4 of module M00018.
7. O-Phospho-L-homoserine => L-Cystathionine. Reaction R13363.
8. L-Cystathionine => L-Homocysteine. Reaction R01286.
9. L-Homocysteine => L-Methionine. 5-Methyltetrahydropteroyltri-L-glutamate + L-Homocysteine <=> Tetrahydropteroyltri-L-glutamate + L-Methionine (R04405, EC 2.1.1.14). Catalysed by 5-methyltetrahydropteroyltriglutamate--homocysteine methyltransferase: P303_06240.

## Glycolysis, core module involving three-carbon compounds (module M00002, partly present)
1. Glycerone phosphate <=> D-Glyceraldehyde 3-phosphate. D-Glyceraldehyde 3-phosphate <=> Glycerone phosphate (R01015, EC 5.3.1.1). Catalysed by triosephosphate isomerase (TIM): P303_10580.
2. D-Glyceraldehyde 3-phosphate <=> 3-Phospho-D-glyceroyl phosphate. D-Glyceraldehyde 3-phosphate + Orthophosphate + NAD+ <=> 3-Phospho-D-glyceroyl phosphate + NADH + H+ (R01061, EC 1.2.1.12). Catalysed by glyceraldehyde 3-phosphate dehydrogenase (phosphorylating): P303_08210.
3. 3-Phospho-D-glyceroyl phosphate <=> 3-Phospho-D-glycerate. Reaction R01512.
4. 3-Phospho-D-glycerate <=> 2-Phospho-D-glycerate. 2-Phospho-D-glycerate <=> 3-Phospho-D-glycerate (R01518, EC 5.4.2.11). Catalysed by 2,3-bisphosphoglycerate-dependent phosphoglycerate mutase: gpmA (P303_04715).
5. 2-Phospho-D-glycerate <=> Phosphoenolpyruvate. 2-Phospho-D-glycerate <=> Phosphoenolpyruvate + H2O (R00658, EC 4.2.1.11). Catalysed by enolase 1/2/3: eno (P303_02275).
6. Phosphoenolpyruvate => Pyruvate. ATP + Pyruvate <=> ADP + Phosphoenolpyruvate (R00200, EC 2.7.1.40). Catalysed by pyruvate kinase: P303_00615.

## Isoleucine biosynthesis, pyruvate => 2-oxobutanoate (module M00535, partly present)
1. Pyruvate => (R)-2-Methylmalate. Reaction R07399.
2. (R)-2-Methylmalate => 2-Methylmaleate. (R)-2-Methylmalate <=> 2-Methylmaleate + H2O (R03896, EC 4.2.1.35). Catalysed by 3-isopropylmalate/(R)-2-methylmalate dehydratase large subunit: P303_06710; 3-isopropylmalate/(R)-2-methylmalate dehydratase small subunit: P303_06705.
3. 2-Methylmaleate => D-erythro-3-Methylmalate. 2-Methylmaleate + H2O <=> D-erythro-3-Methylmalate (R03898, EC 4.2.1.35). Catalysed by 3-isopropylmalate/(R)-2-methylmalate dehydratase large subunit: P303_06710; 3-isopropylmalate/(R)-2-methylmalate dehydratase small subunit: P303_06705.
4. D-erythro-3-Methylmalate => 2-Oxobutanoate. 2-Oxobutanoate + CO2 + NADH + H+ <=> D-erythro-3-Methylmalate + NAD+ (R00994, EC 1.1.1.85). Catalysed by 3-isopropylmalate dehydrogenase: P303_06700.

## Serine biosynthesis, glycerate-3P => serine (module M00020, partly present)
1. 3-Phospho-D-glycerate <=> 3-Phosphonooxypyruvate. 3-Phospho-D-glycerate + NAD+ <=> 3-Phosphonooxypyruvate + NADH + H+ (R01513, EC 1.1.1.95). Catalysed by D-3-phosphoglycerate dehydrogenase / 2-oxoglutarate reductase: P303_05950.
2. 3-Phosphonooxypyruvate <=> O-Phospho-L-serine. O-Phospho-L-serine + 2-Oxoglutarate <=> 3-Phosphonooxypyruvate + L-Glutamate (R04173, EC 2.6.1.52). Catalysed by phosphoserine aminotransferase: P303_06505.
3. O-Phospho-L-serine => L-Serine. Reaction R00582.

## Proline biosynthesis, glutamate => proline (module M00015, partly present)
1. L-Glutamate => L-Glutamyl 5-phosphate. ATP + L-Glutamate <=> ADP + L-Glutamyl 5-phosphate (R00239, EC 2.7.2.11). Catalysed by glutamate 5-kinase: P303_00915.
2. L-Glutamyl 5-phosphate => L-Glutamate 5-semialdehyde. Reaction R03313.
3. L-Glutamate 5-semialdehyde => (S)-1-Pyrroline-5-carboxylate. L-Glutamate 5-semialdehyde <=> (S)-1-Pyrroline-5-carboxylate + H2O (R03314). Non-enzymatic.
4. (S)-1-Pyrroline-5-carboxylate => L-Proline. L-Proline + NADP+ <=> (S)-1-Pyrroline-5-carboxylate + NADPH + H+ (R01251, EC 1.5.1.2). Catalysed by pyrroline-5-carboxylate reductase: P303_12185.

## Further reactions
L-Threonine => 2-Oxobutanoate. L-Threonine <=> 2-Oxobutanoate + Ammonia (R00996, EC 4.3.1.19). Catalysed by threonine dehydratase: P303_09145.
L-Methionine => S-Adenosyl-L-methionine. Orthophosphate + Diphosphate + S-Adenosyl-L-methionine <=> ATP + L-Methionine + H2O (R00177, EC 2.5.1.6). Catalysed by S-adenosylmethionine synthetase: P303_08500.
N-Acetylornithine => L-Ornithine. N-Acetylornithine + H2O <=> Acetate + L-Ornithine (R00669, EC 3.5.1.16). Catalysed by acetylornithine deacetylase: P303_00895.
L-Arginine => L-Ornithine + Urea. L-Arginine + H2O <=> L-Ornithine + Urea (R00551, EC 3.5.3.1). Catalysed by arginase: P303_02120.
D-Xylulose 5-phosphate <=> D-Ribulose 5-phosphate. D-Ribulose 5-phosphate <=> D-Xylulose 5-phosphate (R01529, EC 5.1.3.1). Catalysed by ribulose-phosphate 3-epimerase: P303_11050.
D-Ribulose 5-phosphate <=> D-Ribose 5-phosphate. D-Ribose 5-phosphate <=> D-Ribulose 5-phosphate (R01056, EC 5.3.1.6). Catalysed by ribose 5-phosphate isomerase A: P303_04120.
D-Fructose 6-phosphate <=> D-Fructose 1,6-bisphosphate. ATP + D-Fructose 6-phosphate <=> ADP + D-Fructose 1,6-bisphosphate (R00756, EC 2.7.1.11). Catalysed by ATP-dependent phosphofructokinase / diphosphate-dependent phosphofructokinase: P303_10720.
D-Fructose 1,6-bisphosphate <=> D-Glyceraldehyde 3-phosphate. D-Fructose 1,6-bisphosphate <=> Glycerone phosphate + D-Glyceraldehyde 3-phosphate (R01068, EC 4.1.2.13). Catalysed by fructose-bisphosphate aldolase, class I: P303_00625.
Prephenate => L-Arogenate. Oxaloacetate + L-Arogenate <=> L-Aspartate + Prephenate (R01731, EC 2.6.1.57). Catalysed by aromatic-amino-acid transaminase: P303_11815.
L-Arogenate => L-Phenylalanine. L-Arogenate <=> L-Phenylalanine + H2O + CO2 (R00691, EC 4.2.1.51). Catalysed by chorismate mutase / prephenate dehydratase: P303_06500.
O-Acetyl-L-serine + Hydrogen sulfide => L-Cysteine. O-Acetyl-L-serine + Hydrogen sulfide <=> L-Cysteine + Acetate (R00897, EC 2.5.1.47). Catalysed by cysteine synthase: P303_00645, P303_11425.
L-Serine + L-Homocysteine => L-Cystathionine. L-Serine + L-Homocysteine <=> L-Cystathionine + H2O (R01290, EC 4.2.1.22). Catalysed by cystathionine beta-synthase: P303_07495.
D-Ribose 5-phosphate => 5-Phospho-alpha-D-ribose 1-diphosphate. ATP + D-Ribose 5-phosphate <=> AMP + 5-Phospho-alpha-D-ribose 1-diphosphate (R01049, EC 2.7.6.1). Catalysed by ribose-phosphate pyrophosphokinase: P303_12455.
3-Methyl-2-oxobutanoic acid => alpha-Isopropylmalate. alpha-Isopropylmalate + CoA <=> Acetyl-CoA + 3-Methyl-2-oxobutanoic acid + H2O (R01213, EC 2.3.3.13). Catalysed by 2-isopropylmalate synthase: P303_09150.
alpha-Isopropylmalate => (2R,3S)-3-Isopropylmalate. (2R,3S)-3-Isopropylmalate <=> alpha-Isopropylmalate (R10170, EC 4.2.1.33). Catalysed by 3-isopropylmalate/(R)-2-methylmalate dehydratase large subunit: P303_06710; 3-isopropylmalate/(R)-2-methylmalate dehydratase small subunit: P303_06705.
(2R,3S)-3-Isopropylmalate => 4-Methyl-2-oxopentanoate. (2R,3S)-3-Isopropylmalate + NAD+ <=> 4-Methyl-2-oxopentanoate + CO2 + NADH + H+ (R10052, EC 1.1.1.85). Catalysed by 3-isopropylmalate dehydrogenase: P303_06700.
L-Aspartate => L-Asparagine. ATP + L-Aspartate + L-Glutamine + H2O <=> AMP + Diphosphate + L-Asparagine + L-Glutamate (R00578, EC 6.3.5.4). Catalysed by asparagine synthase (glutamine-hydrolysing): asnB (P303_11475).
L-Glutamate => L-Glutamine. ATP + L-Glutamate + Ammonia <=> ADP + Orthophosphate + L-Glutamine (R00253, EC 6.3.1.2). Catalysed by glutamine synthetase: glnA (P303_05055).
L-Glutamine => L-Glutamate. 2 L-Glutamate + NADP+ <=> L-Glutamine + 2-Oxoglutarate + NADPH + H+ (R00114, EC 1.4.1.13). Catalysed by glutamate synthase (NADPH) large chain: gltB (P303_12190); glutamate synthase (NADPH) small chain: P303_12195.
Glycine <=> L-Serine. 5,10-Methylenetetrahydrofolate + Glycine + H2O <=> Tetrahydrofolate + L-Serine (R00945, EC 2.1.2.1). Catalysed by glycine hydroxymethyltransferase: glyA (P303_10090).
L-Serine => Pyruvate. L-Serine <=> Pyruvate + Ammonia (R00220, EC 4.3.1.19). Catalysed by threonine dehydratase: P303_09145.
2-Oxoglutarate <=> L-Glutamate. L-Alanine + 2-Oxoglutarate <=> Pyruvate + L-Glutamate (R00258, EC 2.6.1.2). Catalysed by alanine-synthesizing transaminase: P303_06795.
(S)-1-Pyrroline-5-carboxylate => L-Proline. L-Proline + NAD+ <=> (S)-1-Pyrroline-5-carboxylate + NADH + H+ (R01248, EC 1.5.1.2). Catalysed by pyrroline-5-carboxylate reductase: P303_12185.
O-Phospho-L-serine => L-Cysteine. O-Phospho-L-serine + Hydrogen sulfide <=> L-Cysteine + Orthophosphate (R07274, EC 2.5.1.47). Catalysed by cysteine synthase: P303_00645, P303_11425.
L-Histidinol => L-Histidine. L-Histidinol + 2 NAD+ + H2O <=> L-Histidine + 2 NADH + 2 H+ (R01158, EC 1.1.1.23). Catalysed by histidinol dehydrogenase: hisD.
L-Leucine <=> 4-Methyl-2-oxopentanoate. L-Leucine + 2-Oxoglutarate <=> 4-Methyl-2-oxopentanoate + L-Glutamate (R01090, EC 2.6.1.42). Catalysed by branched-chain amino acid aminotransferase: P303_04195.

## Modules complete in this genome
Valine/isoleucine biosynthesis, pyruvate => valine / 2-oxobutanoate => isoleucine (M00019)
Shikimate pathway, phosphoenolpyruvate + erythrose-4P => chorismate (M00022)
Tryptophan biosynthesis, chorismate => tryptophan (M00023)
Phenylalanine biosynthesis, chorismate => phenylpyruvate => phenylalanine (M00024)
Tyrosine biosynthesis, chorismate => HPP => tyrosine (M00025)
Histidine biosynthesis, PRPP => histidine (M00026)
Ornithine biosynthesis, glutamate => ornithine (M00028)
Citrate cycle, first carbon oxidation, oxaloacetate => 2-oxoglutarate (M00010)
PRPP biosynthesis, ribose-5P => PRPP (M00005)
Lysine biosynthesis, succinyl-DAP pathway, aspartate => lysine (M00016)
Threonine biosynthesis, aspartate => homoserine => threonine (M00018)
Isoleucine biosynthesis, threonine => 2-oxobutanoate => isoleucine (M00570)
Leucine biosynthesis, 2-oxoisovalerate => 2-oxoisocaproate (M00432)
Arginine biosynthesis, glutamate => acetylcitrulline => arginine (M00845)
